One subsystem of AGORA2 Escherichia coli KTE143, a genome-scale metabolic model of Escherichia coli KTE143, version 2.01: 1150 reactions (part 3 of 6).

reaction | equation | compartment | EC | gene rule | PMID
Copper export via ATPase, periplasmatic | ATP [cytosol] + Cu2+ [cytosol] + H2O [cytosol] → ADP [cytosol] + Cu2+ [periplasm] + H+ [cytosol] + phosphate [cytosol] | several | - | - | -
cerivastatin-M1-glucuronide diffusion extracellular to periplasm | cerivastatin-M1-glucuronide [extracellular space] ⇌ cerivastatin-M1-glucuronide [periplasm] | several | - | - | -
Glucuronate transport in via proton symport cerivastatin-M1-glucuronide, periplasmatic | cerivastatin-M1-glucuronide [periplasm] + H+ [periplasm] → cerivastatin-M1-glucuronide [cytosol] + H+ [cytosol] | several | - | - | -
cerivastatin-M23-glucuronide diffusion extracellular to periplasm | cerivastatin-M23-glucuronide [extracellular space] ⇌ cerivastatin-M23-glucuronide [periplasm] | several | - | - | -
Glucuronate transport in via proton symport cerivastatin-M23-glucuronide, periplasmatic | cerivastatin-M23-glucuronide [periplasm] + H+ [periplasm] → cerivastatin-M23-glucuronide [cytosol] + H+ [cytosol] | several | - | - | -
Cytidine diffusion extracellular to periplasm | Cytidine [extracellular space] ⇌ Cytidine [periplasm] | several | - | - | -
cytidine transport in via proton symport, periplasmatic | Cytidine [periplasm] + H+ [periplasm] → Cytidine [cytosol] + H+ [cytosol] | several | - | - | -
Cytidine Transport in via Sodium Symport, periplasmatic | Cytidine [periplasm] + Sodium [periplasm] → Cytidine [cytosol] + Sodium [cytosol] | several | - | - | -
Clonazepam diffusion extracellular to periplasm | Clonazepam [extracellular space] ⇌ Clonazepam [periplasm] | several | - | - | -
Deaminated Amiodarone Glucuronide (M14) diffusion extracellular to periplasm | Deaminated Amiodarone Glucuronide (M14) [extracellular space] ⇌ Deaminated Amiodarone Glucuronide (M14) [periplasm] | several | - | - | -
Glucuronate transport in via proton symport Deaminated Amiodarone Glucuronide (M14), periplasmatic | Deaminated Amiodarone Glucuronide (M14) [periplasm] + H+ [periplasm] → Deaminated Amiodarone Glucuronide (M14) [cytosol] + H+ [cytosol] | several | - | - | -
beta-glucuronidase reaction product export Deaminated Amiodarone (M5), periplasmatic | Deaminated Amiodarone (M5) [cytosol] → Deaminated Amiodarone (M5) [periplasm] | several | - | - | -
Deaminated Amiodarone (M5) diffusion extracellular to periplasm | Deaminated Amiodarone (M5) [extracellular space] ⇌ Deaminated Amiodarone (M5) [periplasm] | several | - | - | -
2-deoxyadenosine diffusion extracellular to periplasm | 2-deoxyadenosine [extracellular space] ⇌ 2-deoxyadenosine [periplasm] | several | - | - | -
deoxyadenosine transport in via proton symport reversible, periplasmatic | 2-deoxyadenosine [periplasm] + H+ [periplasm] ⇌ 2-deoxyadenosine [cytosol] + H+ [cytosol] | several | - | - | -
Diclofenac Acyl Glucuronide diffusion extracellular to periplasm | Diclofenac Acyl Glucuronide [extracellular space] ⇌ Diclofenac Acyl Glucuronide [periplasm] | several | - | - | -
Glucuronate transport in via proton symport Diclofenac Acyl Glucuronide, periplasmatic | Diclofenac Acyl Glucuronide [periplasm] + H+ [periplasm] → Diclofenac Acyl Glucuronide [cytosol] + H+ [cytosol] | several | - | - | -
beta-glucuronidase reaction product export Diclofenac, periplasmatic | Diclofenac [cytosol] → Diclofenac [periplasm] | several | - | - | -
Diclofenac diffusion extracellular to periplasm | Diclofenac [extracellular space] ⇌ Diclofenac [periplasm] | several | - | - | -
deoxycholic acid diffusion extracellular to periplasm | deoxycholic acid [extracellular space] ⇌ deoxycholic acid [periplasm] | several | - | - | -
Deoxycytidine diffusion extracellular to periplasm | Deoxycytidine [extracellular space] ⇌ Deoxycytidine [periplasm] | several | - | - | -
deoxycytidine transport in via proton symport reversible, periplasmatic | Deoxycytidine [periplasm] + H+ [periplasm] ⇌ Deoxycytidine [cytosol] + H+ [cytosol] | several | - | - | -
Di-N-Desethylamiodarone Glucuronide Conjugate (DDEA_Glc)  diffusion extracellular to periplasm | Di-N-Desethylamiodarone Glucuronide Conjugate (DDEA_Glc) [extracellular space] ⇌ Di-N-Desethylamiodarone Glucuronide Conjugate (DDEA_Glc) [periplasm] | several | - | - | -
Glucuronate transport in via proton symport Di-N-Desethylamiodarone Glucuronide Conjugate (DDEA_Glc), periplasmatic | Di-N-Desethylamiodarone Glucuronide Conjugate (DDEA_Glc) [periplasm] + H+ [periplasm] → Di-N-Desethylamiodarone Glucuronide Conjugate (DDEA_Glc) [cytosol] + H+ [cytosol] | several | - | - | -
beta-glucuronidase reaction product export Di-N-Desethylamiodarone (DDEA), periplasmatic | Di-N-Desethylamiodarone (DDEA) [cytosol] → Di-N-Desethylamiodarone (DDEA) [periplasm] | several | - | - | -
Di-N-Desethylamiodarone (DDEA)  diffusion extracellular to periplasm | Di-N-Desethylamiodarone (DDEA) [extracellular space] ⇌ Di-N-Desethylamiodarone (DDEA) [periplasm] | several | - | - | -
Desmethylastemozole Glucuronide diffusion extracellular to periplasm | Desmethylastemozole Glucuronide [extracellular space] ⇌ Desmethylastemozole Glucuronide [periplasm] | several | - | - | -
Glucuronate transport in via proton symport Desmethylastemozole Glucuronide, periplasmatic | Desmethylastemozole Glucuronide [periplasm] + H+ [periplasm] → Desmethylastemozole Glucuronide [cytosol] + H+ [cytosol] | several | - | - | -
beta-glucuronidase reaction product export Desmethylastemizole, periplasmatic | Desmethylastemizole [cytosol] → Desmethylastemizole [periplasm] | several | - | - | -
Desmethylastemizole diffusion extracellular to periplasm | Desmethylastemizole [extracellular space] ⇌ Desmethylastemizole [periplasm] | several | - | - | -
Gemcitabine diffusion extracellular to periplasm | Gemcitabine [extracellular space] ⇌ Gemcitabine [periplasm] | several | - | - | -
Cytidine Deaminase (Gemcitabine), periplasmatic | Gemcitabine + H2O + H+ → 2,2-Difluorodeoxyuridine + Ammonium | periplasm | - | - | -
2,2-Difluorodeoxyuridine diffusion extracellular to periplasm | 2,2-Difluorodeoxyuridine [extracellular space] ⇌ 2,2-Difluorodeoxyuridine [periplasm] | several | - | - | -
glycochenodeoxycholate diffusion extracellular to periplasm | glycochenodeoxycholate [extracellular space] ⇌ glycochenodeoxycholate [periplasm] | several | - | - | -
Deoxyguanosine diffusion extracellular to periplasm | Deoxyguanosine [extracellular space] ⇌ Deoxyguanosine [periplasm] | several | - | - | -
deoxyguanosine transport in via proton symport, periplasmatic | Deoxyguanosine [periplasm] + H+ [periplasm] → Deoxyguanosine [cytosol] + H+ [cytosol] | several | - | - | -
5,6-Dihydro-5-fluorouracil diffusion extracellular to periplasm | 5,6-Dihydro-5-fluorouracil [extracellular space] ⇌ 5,6-Dihydro-5-fluorouracil [periplasm] | several | - | - | -
5,6-Dihydro 5-Fluoro Uracil Transport via Faciliated Diffusion, periplasmatic | 5,6-Dihydro-5-fluorouracil [periplasm] ⇌ 5,6-Dihydro-5-fluorouracil [cytosol] | several | - | - | -
2,3-dihydroxicinnamic acid diffusion extracellular to periplasm | 2,3-dihydroxicinnamic acid [extracellular space] ⇌ 2,3-dihydroxicinnamic acid [periplasm] | several | - | - | -
2,3-dihydroxicinnamic acid transport in via proton symport reversible, periplasmatic | 2,3-dihydroxicinnamic acid [periplasm] + H+ [periplasm] ⇌ 2,3-dihydroxicinnamic acid [cytosol] + H+ [cytosol] | several | - | - | -
3-(2,3-Dihydroxyphenyl)propanoate diffusion extracellular to periplasm | 3-(2,3-Dihydroxyphenyl)propanoate [extracellular space] ⇌ 3-(2,3-Dihydroxyphenyl)propanoate [periplasm] | several | - | - | -
3-(2,3-Dihydroxyphenyl)propanoate transport in via proton symport reversible, periplasmatic | 3-(2,3-Dihydroxyphenyl)propanoate [periplasm] + H+ [periplasm] ⇌ 3-(2,3-Dihydroxyphenyl)propanoate [cytosol] + H+ [cytosol] | several | - | - | -
Digoxin 16-Glucuronide diffusion extracellular to periplasm | Digoxin 16-Glucuronide [extracellular space] ⇌ Digoxin 16-Glucuronide [periplasm] | several | - | - | -
Glucuronate transport in via proton symport Digoxin 16-Glucuronide, periplasmatic | Digoxin 16-Glucuronide [periplasm] + H+ [periplasm] → Digoxin 16-Glucuronide [cytosol] + H+ [cytosol] | several | - | - | -
beta-glucuronidase reaction product export Digoxin, periplasmatic | Digoxin [cytosol] → Digoxin [periplasm] | several | - | - | -
Digoxin diffusion extracellular to periplasm | Digoxin [extracellular space] ⇌ Digoxin [periplasm] | several | - | - | -
Deoxyinosine diffusion extracellular to periplasm | Deoxyinosine [extracellular space] ⇌ Deoxyinosine [periplasm] | several | - | - | -
deoxyinosine transport in via proton symport, periplasmatic | Deoxyinosine [periplasm] + H+ [periplasm] → Deoxyinosine [cytosol] + H+ [cytosol] | several | - | - | -
Deleobuvir Glucuronide diffusion extracellular to periplasm | Deleobuvir Glucuronide [extracellular space] ⇌ Deleobuvir Glucuronide [periplasm] | several | - | - | -
Glucuronate transport in via proton symport Deleobuvir Glucuronide, periplasmatic | Deleobuvir Glucuronide [periplasm] + H+ [periplasm] → Deleobuvir Glucuronide [cytosol] + H+ [cytosol] | several | - | - | -
beta-glucuronidase reaction product export Deleobuvir, periplasmatic | Deleobuvir [cytosol] → Deleobuvir [periplasm] | several | - | - | -
Deleobuvir diffusion extracellular to periplasm | Deleobuvir [extracellular space] ⇌ Deleobuvir [periplasm] | several | - | - | -
Dimethylamine diffusion extracellular to periplasm | Dimethylamine [extracellular space] ⇌ Dimethylamine [periplasm] | several | - | - | -
Dimethylamine transport via proton symport, reversible, periplasmatic | Dimethylamine [periplasm] + H+ [periplasm] ⇌ Dimethylamine [cytosol] + H+ [cytosol] | several | - | - | -
Dimethyl sulfoxide diffusion extracellular to periplasm | Dimethyl sulfoxide [extracellular space] ⇌ Dimethyl sulfoxide [periplasm] | several | - | - | -
Dimethyl sulfide diffusion extracellular to periplasm | Dimethyl sulfide [extracellular space] ⇌ Dimethyl sulfide [periplasm] | several | - | - | -
beta-glucuronidase reaction product export 5-O-Desmethyl Donepezil, periplasmatic | 5-O-Desmethyl Donepezil [cytosol] → 5-O-Desmethyl Donepezil [periplasm] | several | - | - | -
5-O-Desmethyl Donepezil diffusion extracellular to periplasm | 5-O-Desmethyl Donepezil [extracellular space] ⇌ 5-O-Desmethyl Donepezil [periplasm] | several | - | - | -
beta-glucuronidase reaction product export 6-O-Desmethyldonepezil, periplasmatic | 6-O-Desmethyldonepezil [cytosol] → 6-O-Desmethyldonepezil [periplasm] | several | - | - | -
6-O-Desmethyldonepezil diffusion extracellular to periplasm | 6-O-Desmethyldonepezil [extracellular space] ⇌ 6-O-Desmethyldonepezil [periplasm] | several | - | - | -
Donepezil Metabolite M11 diffusion extracellular to periplasm | Donepezil Metabolite M11 [extracellular space] ⇌ Donepezil Metabolite M11 [periplasm] | several | - | - | -
Glucuronate transport in via proton symport Donepezil Metabolite M11, periplasmatic | Donepezil Metabolite M11 [periplasm] + H+ [periplasm] → Donepezil Metabolite M11 [cytosol] + H+ [cytosol] | several | - | - | -
Donepezil Metabolite M12 diffusion extracellular to periplasm | Donepezil Metabolite M12 [extracellular space] ⇌ Donepezil Metabolite M12 [periplasm] | several | - | - | -
Glucuronate transport in via proton symport Donepezil Metabolite M12, periplasmatic | Donepezil Metabolite M12 [periplasm] + H+ [periplasm] → Donepezil Metabolite M12 [cytosol] + H+ [cytosol] | several | - | - | -
Donepezil Metabolite M13 diffusion extracellular to periplasm | Donepezil Metabolite M13 [extracellular space] ⇌ Donepezil Metabolite M13 [periplasm] | several | - | - | -
Glucuronate transport in via proton symport Donepezil Metabolite M13, periplasmatic | Donepezil Metabolite M13 [periplasm] + H+ [periplasm] → Donepezil Metabolite M13 [cytosol] + H+ [cytosol] | several | - | - | -
Donepezil Metabolite M14 diffusion extracellular to periplasm | Donepezil Metabolite M14 [extracellular space] ⇌ Donepezil Metabolite M14 [periplasm] | several | - | - | -
Glucuronate transport in via proton symport Donepezil Metabolite M14, periplasmatic | Donepezil Metabolite M14 [periplasm] + H+ [periplasm] → Donepezil Metabolite M14 [cytosol] + H+ [cytosol] | several | - | - | -
beta-glucuronidase reaction product export Donepezil Metabolite M9, periplasmatic | Donepezil Metabolite M9 [cytosol] → Donepezil Metabolite M9 [periplasm] | several | - | - | -
Donepezil Metabolite M9 diffusion extracellular to periplasm | Donepezil Metabolite M9 [extracellular space] ⇌ Donepezil Metabolite M9 [periplasm] | several | - | - | -
Etravarine Dihydroxylated Glucuronide diffusion extracellular to periplasm | Etravarine Dihydroxylated Glucuronide [extracellular space] ⇌ Etravarine Dihydroxylated Glucuronide [periplasm] | several | - | - | -
Glucuronate transport in via proton symport Etravarine Dihydroxylated Glucuronide, periplasmatic | Etravarine Dihydroxylated Glucuronide [periplasm] + H+ [periplasm] → Etravarine Dihydroxylated Glucuronide [cytosol] + H+ [cytosol] | several | - | - | -
beta-glucuronidase reaction product export Etravarine Dihydroxylated (M4  M5  M6), periplasmatic | Etravarine Dihydroxylated (M4, M5, M6) [cytosol] → Etravarine Dihydroxylated (M4, M5, M6) [periplasm] | several | - | - | -
Etravarine Dihydroxylated (M4, M5, M6) diffusion extracellular to periplasm | Etravarine Dihydroxylated (M4, M5, M6) [extracellular space] ⇌ Etravarine Dihydroxylated (M4, M5, M6) [periplasm] | several | - | - | -
Dihydroxyvoriconazole Glucuronide diffusion extracellular to periplasm | Dihydroxyvoriconazole Glucuronide [extracellular space] ⇌ Dihydroxyvoriconazole Glucuronide [periplasm] | several | - | - | -
Glucuronate transport in via proton symport Dihydroxyvoriconazole Glucuronide, periplasmatic | Dihydroxyvoriconazole Glucuronide [periplasm] + H+ [periplasm] → Dihydroxyvoriconazole Glucuronide [cytosol] + H+ [cytosol] | several | - | - | -
beta-glucuronidase reaction product export Dihydroxyvoriconazole, periplasmatic | Dihydroxyvoriconazole [cytosol] → Dihydroxyvoriconazole [periplasm] | several | - | - | -
Dihydroxyvoriconazole diffusion extracellular to periplasm | Dihydroxyvoriconazole [extracellular space] ⇌ Dihydroxyvoriconazole [periplasm] | several | - | - | -
2-deoxy-D-ribose diffusion extracellular to periplasm | 2-deoxy-D-ribose [extracellular space] ⇌ 2-deoxy-D-ribose [periplasm] | several | - | - | -
Deoxyribose transport via ABC system, periplasmatic | ATP [cytosol] + 2-deoxy-D-ribose [periplasm] + H2O [cytosol] → ADP [cytosol] + 2-deoxy-D-ribose [cytosol] + H+ [cytosol] + phosphate [cytosol] | several | - | - | -
Deoxyuridine diffusion extracellular to periplasm | Deoxyuridine [extracellular space] ⇌ Deoxyuridine [periplasm] | several | - | - | -
deoxyuridine transport in via proton symport, periplasmatic | Deoxyuridine [periplasm] + H+ [periplasm] → Deoxyuridine [cytosol] + H+ [cytosol] | several | - | - | -
Dextrorphan O-Glucuronide diffusion extracellular to periplasm | Dextrorphan O-Glucuronide [extracellular space] ⇌ Dextrorphan O-Glucuronide [periplasm] | several | - | - | -
Glucuronate transport in via proton symport Dextrorphan O-Glucuronide, periplasmatic | Dextrorphan O-Glucuronide [periplasm] + H+ [periplasm] → Dextrorphan O-Glucuronide [cytosol] + H+ [cytosol] | several | - | - | -
beta-glucuronidase reaction product export Dextrorphan, periplasmatic | Dextrorphan [cytosol] → Dextrorphan [periplasm] | several | - | - | -
Dextrorphan diffusion extracellular to periplasm | Dextrorphan [extracellular space] ⇌ Dextrorphan [periplasm] | several | - | - | -
Efavirenz Glucuronide diffusion extracellular to periplasm | Efavirenz Glucuronide [extracellular space] ⇌ Efavirenz Glucuronide [periplasm] | several | - | - | -
Glucuronate transport in via proton symport Efavirenz Glucuronide, periplasmatic | Efavirenz Glucuronide [periplasm] + H+ [periplasm] → Efavirenz Glucuronide [cytosol] + H+ [cytosol] | several | - | - | -
beta-glucuronidase reaction product export Efavirenz, periplasmatic | Efavirenz [cytosol] → Efavirenz [periplasm] | several | - | - | -
Efavirenz diffusion extracellular to periplasm | Efavirenz [extracellular space] ⇌ Efavirenz [periplasm] | several | - | - | -
Eltrombopag Glucuronide (M2) diffusion extracellular to periplasm | Eltrombopag Glucuronide (M2) [extracellular space] ⇌ Eltrombopag Glucuronide (M2) [periplasm] | several | - | - | -
Glucuronate transport in via proton symport Eltrombopag Glucuronide (M2), periplasmatic | Eltrombopag Glucuronide (M2) [periplasm] + H+ [periplasm] → Eltrombopag Glucuronide (M2) [cytosol] + H+ [cytosol] | several | - | - | -
Eltrombopag M3 (Glucuronide Conjugate) diffusion extracellular to periplasm | Eltrombopag M3 (Glucuronide Conjugate) [extracellular space] ⇌ Eltrombopag M3 (Glucuronide Conjugate) [periplasm] | several | - | - | -
Glucuronate transport in via proton symport Eltrombopag M3 (Glucuronide Conjugate), periplasmatic | Eltrombopag M3 (Glucuronide Conjugate) [periplasm] + H+ [periplasm] → Eltrombopag M3 (Glucuronide Conjugate) [cytosol] + H+ [cytosol] | several | - | - | -
Eltrombopag M4 (Glucuronide Conjugate) diffusion extracellular to periplasm | Eltrombopag M4 (Glucuronide Conjugate) [extracellular space] ⇌ Eltrombopag M4 (Glucuronide Conjugate) [periplasm] | several | - | - | -
Glucuronate transport in via proton symport Eltrombopag M4 (Glucuronide Conjugate), periplasmatic | Eltrombopag M4 (Glucuronide Conjugate) [periplasm] + H+ [periplasm] → Eltrombopag M4 (Glucuronide Conjugate) [cytosol] + H+ [cytosol] | several | - | - | -
beta-glucuronidase reaction product export Eltrombopag, periplasmatic | Eltrombopag [cytosol] → Eltrombopag [periplasm] | several | - | - | -
Eltrombopag diffusion extracellular to periplasm | Eltrombopag [extracellular space] ⇌ Eltrombopag [periplasm] | several | - | - | -
17beta-estradiol 3-glucosiduronic acid diffusion extracellular to periplasm | 17beta-estradiol 3-glucosiduronic acid [extracellular space] ⇌ 17beta-estradiol 3-glucosiduronic acid [periplasm] | several | - | - | -
Glucuronate transport in via proton symport estradiol-17-glucuronide, periplasmatic | 17beta-estradiol 3-glucosiduronic acid [periplasm] + H+ [periplasm] → 17beta-estradiol 3-glucosiduronic acid [cytosol] + H+ [cytosol] | several | - | - | -
beta-glucuronidase reaction product export estradiol, periplasmatic | Estradiol c [cytosol] → Estradiol c [periplasm] | several | - | - | -
estradiol diffusion extracellular to periplasm | Estradiol c [extracellular space] ⇌ Estradiol c [periplasm] | several | - | - | -
16-Glucuronide-estriol diffusion extracellular to periplasm | 16-Glucuronide-estriol [extracellular space] ⇌ 16-Glucuronide-estriol [periplasm] | several | - | - | -
Glucuronate transport in via proton symport estriol-16-glucuronide, periplasmatic | 16-Glucuronide-estriol [periplasm] + H+ [periplasm] → 16-Glucuronide-estriol [cytosol] + H+ [cytosol] | several | - | - | -
beta-glucuronidase reaction product export estriol, periplasmatic | Estriol c [cytosol] → Estriol c [periplasm] | several | - | - | -
estriol diffusion extracellular to periplasm | Estriol c [extracellular space] ⇌ Estriol c [periplasm] | several | - | - | -
estrone 3-glucosiduronic acid diffusion extracellular to periplasm | estrone 3-glucosiduronic acid [extracellular space] ⇌ estrone 3-glucosiduronic acid [periplasm] | several | - | - | -
Glucuronate transport in via proton symport Estrone-3-glucuronide, periplasmatic | estrone 3-glucosiduronic acid [periplasm] + H+ [periplasm] → estrone 3-glucosiduronic acid [cytosol] + H+ [cytosol] | several | - | - | -
estrone diffusion extracellular to periplasm | Estrone cytosol [extracellular space] ⇌ Estrone cytosol [periplasm] | several | - | - | -
beta-glucuronidase reaction product export estrone, periplasmatic | Estrone cytosol [cytosol] → Estrone cytosol [periplasm] | several | - | - | -
ethanesulfonate diffusion extracellular to periplasm | ethanesulfonate [extracellular space] ⇌ ethanesulfonate [periplasm] | several | - | - | -
ethanesulfonate transport via ABC system, periplasmatic | ATP [cytosol] + ethanesulfonate [periplasm] + H2O [cytosol] → ADP [cytosol] + ethanesulfonate [cytosol] + H+ [cytosol] + phosphate [cytosol] | several | - | - | -
ethanol diffusion extracellular to periplasm | Ethanol [extracellular space] ⇌ Ethanol [periplasm] | several | - | - | -
ethanol reversible transport via proton symport, periplasmatic | Ethanol [periplasm] + H+ [periplasm] ⇌ Ethanol [cytosol] + H+ [cytosol] | several | - | - | -
Ezetimibe Glucuronide diffusion extracellular to periplasm | Ezetimibe Glucuronide [extracellular space] ⇌ Ezetimibe Glucuronide [periplasm] | several | - | - | -
Glucuronate transport in via proton symport Ezetimibe Glucuronide, periplasmatic | Ezetimibe Glucuronide [periplasm] + H+ [periplasm] → Ezetimibe Glucuronide [cytosol] + H+ [cytosol] | several | - | - | -
beta-glucuronidase reaction product export Ezetimibe, periplasmatic | Ezetimibe [cytosol] → Ezetimibe [periplasm] | several | - | - | -
Ezetimibe diffusion extracellular to periplasm | Ezetimibe [extracellular space] ⇌ Ezetimibe [periplasm] | several | - | - | -
formaldehyde diffusion extracellular to periplasm | formaldehyde [extracellular space] ⇌ formaldehyde [periplasm] | several | - | - | -
Free Diffusion, periplasmatic | formaldehyde [periplasm] ⇌ formaldehyde [cytosol] | several | - | - | -
Fe2+ diffusion extracellular to periplasm | Fe2+ [extracellular space] ⇌ Fe2+ [periplasm] | several | - | - | -
iron (II) transport via ABC system, periplasmatic | ATP [cytosol] + Fe2+ [periplasm] + H2O [cytosol] → ADP [cytosol] + Fe2+ [cytosol] + H+ [cytosol] + phosphate [cytosol] | several | - | - | -
Fe3+ diffusion extracellular to periplasm | Fe3+ [extracellular space] ⇌ Fe3+ [periplasm] | several | - | - | -
iron (III) transport via ABC system, periplasmatic | ATP [cytosol] + Fe3+ [periplasm] + H2O [cytosol] → ADP [cytosol] + Fe3+ [cytosol] + H+ [cytosol] + phosphate [cytosol] | several | 3.6.3.30 | - | -
iron III transport, periplasmatic | Fe3+ [periplasm] → Fe3+ [cytosol] | several | - | - | -
Ferrichrome diffusion extracellular to periplasm | Ferrichrome [extracellular space] ⇌ Ferrichrome [periplasm] | several | - | - | -
Ferrichrome transport via ABC module, periplasmatic | ATP [cytosol] + Ferrichrome [periplasm] + H2O [cytosol] → ADP [cytosol] + Ferrichrome [cytosol] + H+ [cytosol] + phosphate [cytosol] | several | 3.6.3.34 | - | -
Folate secretion, periplasmatic | Folate [cytosol] → Folate [periplasm] | several | - | - | -
Folate diffusion extracellular to periplasm | Folate [extracellular space] ⇌ Folate [periplasm] | several | - | - | -
Formate diffusion extracellular to periplasm | Formate [extracellular space] ⇌ Formate [periplasm] | several | - | - | -
formate transport in via proton symport, periplasmatic | Formate [periplasm] + H+ [periplasm] ⇌ Formate [cytosol] + H+ [cytosol] | several | - | - | -
D-Fructuronate diffusion extracellular to periplasm | D-Fructuronate [extracellular space] ⇌ D-Fructuronate [periplasm] | several | - | - | -
D-fructuronate transport via proton symport, reversible, periplasmatic | D-Fructuronate [periplasm] + H+ [periplasm] ⇌ D-Fructuronate [cytosol] + H+ [cytosol] | several | - | - | -
D-Fructose diffusion extracellular to periplasm | D-Fructose [extracellular space] ⇌ D-Fructose [periplasm] | several | - | - | -
D-fructose transport via PEP:Pyr PTS, periplasmatic | D-Fructose [periplasm] + Phosphoenolpyruvate [cytosol] → D-Fructose 1-phosphate [cytosol] + Pyruvate [cytosol] | several | - | - | -
L-Fucose 1-phosphate diffusion extracellular to periplasm | L-Fucose 1-phosphate [extracellular space] ⇌ L-Fucose 1-phosphate [periplasm] | several | - | - | -
Fucose 1-phosphate transport via phosphate antiport, periplasmatic | L-Fucose 1-phosphate [periplasm] + 2 phosphate [cytosol] ⇌ L-Fucose 1-phosphate [cytosol] + 2 phosphate [periplasm] | several | - | - | -
Fumarate diffusion extracellular to periplasm | Fumarate [extracellular space] ⇌ Fumarate [periplasm] | several | - | - | -
Fumarate transport via proton symport (2 H), periplasmatic | Fumarate [periplasm] + 2 H+ [periplasm] → Fumarate [cytosol] + 2 H+ [cytosol] | several | - | - | -
Fumarate transport via diffusion, periplasmatic | Fumarate [cytosol] ⇌ Fumarate [periplasm] | several | - | - | -
fumarate irreversible transport via symport, periplasmatic | Fumarate [periplasm] + H+ [periplasm] → Fumarate [cytosol] + H+ [cytosol] | several | - | - | -
fluvstatin-glucuronide diffusion extracellular to periplasm | fluvstatin-glucuronide [extracellular space] ⇌ fluvstatin-glucuronide [periplasm] | several | - | - | -
Glucuronate transport in via proton symport fluvstatin-glucuronide, periplasmatic | fluvstatin-glucuronide [periplasm] + H+ [periplasm] → fluvstatin-glucuronide [cytosol] + H+ [cytosol] | several | - | - | -
des-isopropyl-dihydro-fluvastatin-tetranor-glucuronide diffusion extracellular to periplasm | des-isopropyl-dihydro-fluvastatin-tetranor-glucuronide [extracellular space] ⇌ des-isopropyl-dihydro-fluvastatin-tetranor-glucuronide [periplasm] | several | - | - | -
Glucuronate transport in via proton symport des-isopropyl-dihydro-fluvastatin-tetranor-glucuronide, periplasmatic | des-isopropyl-dihydro-fluvastatin-tetranor-glucuronide [periplasm] + H+ [periplasm] → des-isopropyl-dihydro-fluvastatin-tetranor-glucuronide [cytosol] + H+ [cytosol] | several | - | - | -
beta-glucuronidase reaction product export des-isopropyl-dihydro-fluvastatin-tetranor, periplasmatic | des-isopropyl-dihydro-fluvastatin-tetranor [cytosol] → des-isopropyl-dihydro-fluvastatin-tetranor [periplasm] | several | - | - | -
des-isopropyl-dihydro-fluvastatin-tetranor diffusion extracellular to periplasm | des-isopropyl-dihydro-fluvastatin-tetranor [extracellular space] ⇌ des-isopropyl-dihydro-fluvastatin-tetranor [periplasm] | several | - | - | -
beta-glucuronidase reaction product export fluvastatin, periplasmatic | fluvastatin [cytosol] → fluvastatin [periplasm] | several | - | - | -
fluvastatin diffusion extracellular to periplasm | fluvastatin [extracellular space] ⇌ fluvastatin [periplasm] | several | - | - | -
D-Glucose 6-phosphate diffusion extracellular to periplasm | D-Glucose 6-phosphate [extracellular space] ⇌ D-Glucose 6-phosphate [periplasm] | several | - | - | -
Glucose-6-phosphate transport via phosphate antiport, periplasmatic | D-Glucose 6-phosphate [periplasm] + 2 phosphate [cytosol] → D-Glucose 6-phosphate [cytosol] + 2 phosphate [periplasm] | several | - | - | -
D-Galactonate diffusion extracellular to periplasm | D-Galactonate [extracellular space] ⇌ D-Galactonate [periplasm] | several | - | - | -
D-galactonate transport via proton symport, reversible, periplasmatic | D-Galactonate [periplasm] + H+ [periplasm] ⇌ D-Galactonate [cytosol] + H+ [cytosol] | several | - | - | -
D-Galactarate diffusion extracellular to periplasm | D-Galactarate [extracellular space] ⇌ D-Galactarate [periplasm] | several | - | - | -
galactarate transport in via proton symport, periplasmatic | D-Galactarate [periplasm] + H+ [periplasm] ⇌ D-Galactarate [cytosol] + H+ [cytosol] | several | - | - | -
galactitol diffusion extracellular to periplasm | galactitol [extracellular space] ⇌ galactitol [periplasm] | several | - | - | -
Galactitol transport via PEP:Pyr PTS, periplasmatic | galactitol [periplasm] + Phosphoenolpyruvate [cytosol] → Galactitol 1-phosphate [cytosol] + Pyruvate [cytosol] | several | - | - | -
galacturonate transport in via proton symport, periplasmatic | D-Galacturonate [cytosol] + H+ [cytosol] ⇌ D-Galacturonate [periplasm] + H+ [periplasm] | several | - | - | -
D-Galacturonate diffusion extracellular to periplasm | D-Galacturonate [extracellular space] ⇌ D-Galacturonate [periplasm] | several | - | - | -
D-Galactose diffusion extracellular to periplasm | D-Galactose [extracellular space] ⇌ D-Galactose [periplasm] | several | - | - | -
D-galactose transport via ABC system, periplasmatic | ATP [cytosol] + D-Galactose [periplasm] + H2O [cytosol] → ADP [cytosol] + D-Galactose [cytosol] + H+ [cytosol] + phosphate [cytosol] | several | 3.6.3.17 | - | -
Galactose Transport (Uniport), periplasmatic | D-Galactose [periplasm] ⇌ D-Galactose [cytosol] | several | - | - | -
D-Galactose Transport via Proton Symport, periplasmatic | D-Galactose [periplasm] + 2 H+ [periplasm] → D-Galactose [cytosol] + 2 H+ [cytosol] | several | - | - | -
D-Glucosamine diffusion extracellular to periplasm | D-Glucosamine [extracellular space] ⇌ D-Glucosamine [periplasm] | several | - | - | -
D-glucosamine transport via PEP:Pyr PTS, periplasmatic | D-Glucosamine [periplasm] + Phosphoenolpyruvate [cytosol] → D-Glucosamine 6-phosphate [cytosol] + Pyruvate [cytosol] | several | - | - | -
gamma-butyrobetaine transport, periplasmatic | gamma-butyrobetaine [cytosol] → gamma-butyrobetaine [periplasm] | several | - | - | -
Glycocholate diffusion extracellular to periplasm | glycocholate [extracellular space] ⇌ glycocholate [periplasm] | several | - | - | -
glucuronide-conjugate of 3-methoxy-acetaminophen diffusion extracellular to periplasm | glucuronide-conjugate of 3-methoxy-acetaminophen [extracellular space] ⇌ glucuronide-conjugate of 3-methoxy-acetaminophen [periplasm] | several | - | - | -
Glucuronate transport in via proton symport glucuronide-conjugate of 3-methoxy-acetaminophen, periplasmatic | glucuronide-conjugate of 3-methoxy-acetaminophen [periplasm] + H+ [periplasm] → glucuronide-conjugate of 3-methoxy-acetaminophen [cytosol] + H+ [cytosol] | several | - | - | -
D-gluconate diffusion extracellular to periplasm | D-gluconate [extracellular space] ⇌ D-gluconate [periplasm] | several | - | - | -
D-gluconate transport via proton symport, reversible, periplasmatic | D-gluconate [periplasm] + H+ [periplasm] ⇌ D-gluconate [cytosol] + H+ [cytosol] | several | - | - | -
D-glucarate(2-) diffusion extracellular to periplasm | D-glucarate(2-) [extracellular space] ⇌ D-glucarate(2-) [periplasm] | several | - | - | -
glucarate transport in via proton symport, periplasmatic | D-glucarate(2-) [periplasm] + H+ [periplasm] ⇌ D-glucarate(2-) [cytosol] + H+ [cytosol] | several | - | - | -
D-glucuronate diffusion extracellular to periplasm | D-glucuronate [extracellular space] ⇌ D-glucuronate [periplasm] | several | - | - | -
glucuronate transport in via proton symport, periplasmatic | D-glucuronate [periplasm] + H+ [periplasm] ⇌ D-glucuronate [cytosol] + H+ [cytosol] | several | - | - | -
D-glucose diffusion extracellular to periplasm | D-glucose [extracellular space] ⇌ D-glucose [periplasm] | several | - | - | -
D-glucose transport via ABC system, periplasmatic | ATP [cytosol] + D-glucose [periplasm] + H2O [cytosol] → ADP [cytosol] + D-glucose [cytosol] + H+ [cytosol] + phosphate [cytosol] | several | 3.6.3.17 | - | -
D-glucose transport via PEP:Pyr PTS, periplasmatic | D-glucose [periplasm] + Phosphoenolpyruvate [cytosol] → D-Glucose 6-phosphate [cytosol] + Pyruvate [cytosol] | several | - | - | -
L-glutamine diffusion extracellular to periplasm | L-glutamine [extracellular space] ⇌ L-glutamine [periplasm] | several | - | - | -
L-glutamine transport via ABC system, periplasmatic | ATP [cytosol] + L-glutamine [periplasm] + H2O [cytosol] → ADP [cytosol] + L-glutamine [cytosol] + H+ [cytosol] + phosphate [cytosol] | several | 3.6.3.21 | - | -
L-glutamine reversible transport via proton symport, periplasmatic | L-glutamine [periplasm] + H+ [periplasm] ⇌ L-glutamine [cytosol] + H+ [cytosol] | several | - | - | -
Galantamine Glucuronide diffusion extracellular to periplasm | Galantamine Glucuronide [extracellular space] ⇌ Galantamine Glucuronide [periplasm] | several | - | - | -
Glucuronate transport in via proton symport Galantamine Glucuronide, periplasmatic | Galantamine Glucuronide [periplasm] + H+ [periplasm] → Galantamine Glucuronide [cytosol] + H+ [cytosol] | several | - | - | -
beta-glucuronidase reaction product export Galantamine, periplasmatic | Galantamine [cytosol] → Galantamine [periplasm] | several | - | - | -
Galantamine diffusion extracellular to periplasm | Galantamine [extracellular space] ⇌ Galantamine [periplasm] | several | - | - | -
L-glutamate diffusion extracellular to periplasm | L-glutamate [extracellular space] ⇌ L-glutamate [periplasm] | several | - | - | -
L-glutamate transport via ABC system, periplasmatic | ATP [cytosol] + L-glutamate [periplasm] + H2O [cytosol] → ADP [cytosol] + L-glutamate [cytosol] + H+ [cytosol] + phosphate [cytosol] | several | 3.6.3.21 | - | -
L-glutamate transport in via proton symport, periplasmatic | L-glutamate [periplasm] + H+ [periplasm] → L-glutamate [cytosol] + H+ [cytosol] | several | - | - | -
Major Facilitator (Mfs) Tcdb:2.A.18.6.3, periplasmatic | L-glutamate [periplasm] + Sodium [periplasm] → L-glutamate [cytosol] + Sodium [cytosol] | several | - | - | -
Glycyl-L-asparagine diffusion extracellular to periplasm | Glycyl-L-asparagine [extracellular space] ⇌ Glycyl-L-asparagine [periplasm] | several | - | - | -
Glycyl-L-asparagine transport via ABC system, periplasmatic | ATP [cytosol] + Glycyl-L-asparagine [periplasm] + H2O [cytosol] → ADP [cytosol] + Glycyl-L-asparagine [cytosol] + H+ [cytosol] + phosphate [cytosol] | several | - | - | -
Glycyl-L-aspartate diffusion extracellular to periplasm | Glycyl-L-aspartate [extracellular space] ⇌ Glycyl-L-aspartate [periplasm] | several | - | - | -
Glycyl-L-aspartate transport via ABC system, periplasmatic | ATP [cytosol] + Glycyl-L-aspartate [periplasm] + H2O [cytosol] → ADP [cytosol] + Glycyl-L-aspartate [cytosol] + H+ [cytosol] + phosphate [cytosol] | several | - | - | -
glycine betaine diffusion extracellular to periplasm | glycine betaine [extracellular space] ⇌ glycine betaine [periplasm] | several | - | - | -
Glycine betaine transport via ABC system, periplasmatic | ATP [cytosol] + glycine betaine [periplasm] + H2O [cytosol] → ADP [cytosol] + glycine betaine [cytosol] + H+ [cytosol] + phosphate [cytosol] | several | - | - | -

Subsystem: Transport, periplasmatic